A KEGG organism pathway
Organism: Serratia sp. FGI94 (Prokaryotes > Bacteria > Enterobacteria > Serratia)
The steps and any description are KEGG's general ones. This genome's genes are matched to them by orthology.

Genes
- D781_3567: NTP pyrophosphohydrolase [K08311; EC 3.6.1.-]
- D781_1808: RNAse E [K08300; EC 3.1.26.12]
- D781_0128: DNA/RNA helicase, superfamily II [K03732; EC 5.6.2.7]
- D781_0756: enolase [K01689; EC 4.2.1.11]
- D781_0402: polyribonucleotide nucleotidyltransferase [K00962; EC 2.7.7.8]
- D781_1258: DNA/RNA helicase, superfamily II [K11927; EC 5.6.2.7]
- D781_0341: RNAse R [K12573; EC 3.1.13.1]
- D781_0404: DNA/RNA helicase, superfamily II [K05592; EC 5.6.2.7]
- D781_0167: ATP-dependent DNA helicase RecQ [K03654; EC 5.6.2.4]
- D781_0130: transcription termination factor Rho [K03628]
- D781_4474: 6-phosphofructokinase [K00850; EC 2.7.1.11]
- D781_0641: chaperone protein DnaK [K04043]
- D781_0308: chaperonin GroL [K04077; EC 5.6.1.7]
- D781_0334: RNA-binding protein Hfq [K03666]
- D781_3300: polyphosphate kinase 1 [K00937; EC 2.7.4.1]
- D781_3711: poly(A) polymerase [K00970; EC 2.7.7.19]

This pathway is RNA degradation - Serratia sp. FGI94.
KEGG pathway smaf03018
Class: Genetic Information Processing > Folding, sorting and degradation
